1120926.3 (emmamglass/ProbioticsAndWomensHealth): Glycerolipid metabolism
Organism: Acinetobacter gerneri DSM 14967 = CIP 107464 = MTCC 9824
10 reactions and 24 genes.
The model file names no subsystems; reactions are grouped by the subsystem or pathway that their identifiers have in BiGG, VMH, KEGG or MetaCyc, so a group may be only a fragment of its pathway.
The model names genes by KEGG entries, such as dsx:GD604_08510. These are probably homologs, not this organism's own genes.

1. Triacylglycerol acylhydrolase, EC 3.1.1.3
   Triglyceride + H2O <-> 1,2-Diacyl-sn-glycerol + Fatty acid + H+  (cytosol)
   Genes: dsx:GD604_08510 or cuj:CUL131002_1848 or scl:sce8975 or scu:SCE1572_50720 or marj:MARI_12610 or awu:BEN71_02385

2. D-Glyceraldehyde:Nad+ Oxidoreductase, EC 1.2.1.3
   H2O + NAD + D-Glyceraldehyde -> NADH + 2 H+ + Glycerate  (cytosol)
   Genes: bxe:Bxe_A0172 or alc:OTEC02_08735 or rop:ROP_pROB01-04030

3. Phosphatidylglycerol:Membrane-Derived-Oligosaccharide-D-Glucose Glycerophosphotransferase, EC 2.7.8.20
   Diglucosyl-diacylglycerol + Phosphatidylglycerol <-> Glycerophosphoglycoglycerolipid + 1,2-Diacyl-sn-glycerol  (cytosol)
   Genes: mamo:A6B35_13510 or ean:Eab7_2572

4. ATP:1,2-diacylglycerol 3-phosphotransferase, EC 2.7.1.107
   1,2-Diacyl-sn-glycerol + ATP <-> 1,2-diacyl-sn-glycerol 3-phosphate + ADP + H+  (cytosol)
   Genes: apr:Apre_0330 or cov:EKO29_20135 or rbs:RHODOSMS8_01807 or bcn:Bcen_1660 or acb:A1S_2663 or pagg:AL522_09610

5. Diacylglycerol Acylhydrolase, EC 3.1.1.3, 3.1.1.79
   H2O + 1,2-Diacyl-sn-glycerol <-> Carboxylic acid + Glyceride + H+  (cytosol)
   Genes: dsx:GD604_08510 or cuj:CUL131002_1848 or scl:sce8975 or scu:SCE1572_50720 or marj:MARI_12610 or awu:BEN71_02385

6. Monoacylglycerol Acylhydrolase, EC 3.1.1.23, 3.1.1.79
   H2O + Glyceride <-> Carboxylic acid + H+ + Glycerol  (cytosol)
   Genes: lbl:LBL_2198 or spir:CWM47_29270 or aqa:D1815_06885

7. ATP:glycerol 3-phosphotransferase, EC 2.7.1.30
   ATP + Glycerol <-> ADP + H+ + Glycerol-3-phosphate  (cytosol)
   Genes: awu:BEN71_14180

8. Sn-Glycerol-3-Phosphate Phosphohydrolase, EC 3.1.3.21
   Glycerol-3-phosphate + H2O -> Glycerol + Phosphate  (cytosol)
   Genes: sace:GIY23_11315

9. UDPglucose:1,2-diacylglycerol 3-D-glucosyltransferase, EC 2.4.1.157, 2.4.1.336
   UDP-glucose + 1,2-Diacyl-sn-glycerol <-> Glcbeta1->3acyl2Gro + UDP  (cytosol)
   Genes: tnr:Thena_0183

10. Acyl-Coa:1,2-Diacyl-Sn-Glycerol O-Acyltransferase, EC 2.3.1.20
   CoA + Triglyceride <-> Acyl-CoA + 1,2-Diacyl-sn-glycerol  (cytosol)
   Genes: asj:AsACE_CH00752

Genes: apr:Apre_0330, cov:EKO29_20135, rbs:RHODOSMS8_01807, bcn:Bcen_1660, acb:A1S_2663, pagg:AL522_09610, sace:GIY23_11315, awu:BEN71_14180, dsx:GD604_08510, cuj:CUL131002_1848, scl:sce8975, scu:SCE1572_50720, marj:MARI_12610, awu:BEN71_02385, tnr:Thena_0183, bxe:Bxe_A0172, alc:OTEC02_08735, rop:ROP_pROB01-04030, lbl:LBL_2198, spir:CWM47_29270, aqa:D1815_06885, mamo:A6B35_13510, ean:Eab7_2572, asj:AsACE_CH00752